One subsystem of Model Exported from COBRA Toolbox (emilpaulitz/PCM), a genome-scale metabolic model of an organism or community that the file does not name: 16 reactions and 5 genes.

1. FADH2:NADP+ oxidoreductase (reversible), EC 1.5.1.30, 1.5.1.45
   Nicotinamide adenine dinucleotide phosphate + FADH2 + 0.447825 prot_standard => Nicotinamide adenine dinucleotide phosphate - reduced + FAD; Flavin adenine dinucleotide + H+, proton  (chloroplast)
   Rhea 30151, 30152; KEGG R09520; MetaNetX MNXR192652
   Note: Added for modeling purpose. Some way of activating FAD must be present

2. FAD nucleotidohydrolase; 3.6.1.18
   H2O, water + FAD; Flavin adenine dinucleotide + 3.06131e-06 prot_G00634 => Adenosine 5-monophosphate + FMN; Riboflavin-5-phosphate + 2 H+, proton  (chloroplast)
   Genes: ATBay_0_2G41370
   KEGG R00160; MetaNetX MNXR198816

3. FAD synthase; 2.7.7.2
   Adenosine 5-triphosphate + FMN; Riboflavin-5-phosphate + H+, proton + 0.447825 prot_standard => Diphosphate, Pyrophosphate + FAD; Flavin adenine dinucleotide  (chloroplast)
   KEGG R00161; MetaNetX MNXR198814

4. FADH2:NADP+ oxidoreductase, EC 1.5.1.30, 1.5.1.45
   Nicotinamide adenine dinucleotide phosphate - reduced + FAD; Flavin adenine dinucleotide + H+, proton + 0.447825 prot_standard => Nicotinamide adenine dinucleotide phosphate + FADH2  (chloroplast)
   Rhea 30151, 30152; KEGG R09520; MetaNetX MNXR192652
   Note: Added for modeling purpose. Some way of activating FAD must be present

5. GTP 7,8-8,9-dihydrolase (diphosphate-forming) (reversible), EC 3.5.4.25
   2 Orthophosphate + Formate + H+, proton + 2,5-Diamino-6-(5-phospho-D-ribosylamino)pyrimidin-4(3H)-one + 0.0316596 prot_G01294 => 4 H2O, water + Guanosine triphosphate  (chloroplast)
   Genes: ATBay_0_5G62820
   Rhea 23704, 23705; KEGG R00425; MetaNetX MNXR198475

6. GTP 7,8-8,9-dihydrolase (diphosphate-forming), EC 3.5.4.25
   4 H2O, water + Guanosine triphosphate + 0.0316596 prot_G01294 => 2 Orthophosphate + Formate + H+, proton + 2,5-Diamino-6-(5-phospho-D-ribosylamino)pyrimidin-4(3H)-one  (chloroplast)
   Genes: ATBay_0_5G62820
   Rhea 23704, 23705; KEGG R00425; MetaNetX MNXR198475

7. riboflavin kinase; 2.7.1.26
   Adenosine 5-triphosphate + H+, proton + Riboflavin + 0.447825 prot_standard => Adenosine 5-diphosphate + FMN; Riboflavin-5-phosphate  (chloroplast)
   KEGG R00549; MetaNetX MNXR198808

8. aminodioxyphosphoribosylaminopyrimidine reductase; 1.1.1.193
   Nicotinamide adenine dinucleotide phosphate - reduced + H+, proton + 5-Amino-6-(5'-phosphoribosylamino)uracil + 1.67493 prot_G01153 => Nicotinamide adenine dinucleotide phosphate + 5-Amino-6-(5'-phospho-D-ribitylamino)uracil  (chloroplast)
   Genes: ATBay_0_4G27870
   Rhea 17845, 17846; KEGG R03458; MetaNetX MNXR198874

9. 5-amino-6-(5-phospho-D-ribitylamino)uracil phosphohydrolase, EC 3.1.3.104
   H2O, water + 5-Amino-6-(5'-phospho-D-ribitylamino)uracil + 3.51756 prot_G01147 => Orthophosphate + 2 H+, proton + 5-Amino-6-(1-D-ribitylamino)uracil  (chloroplast)
   Genes: ATBay_0_4G18640
   Rhea 25197, 25198; KEGG R07280; MetaNetX MNXR198898

10. diaminohydroxyphosphoribosylaminopyrimidine deaminase; 3.5.4.26
   H2O, water + H+, proton + 2,5-Diamino-6-(5-phospho-D-ribosylamino)pyrimidin-4(3H)-one + 2.45614 prot_G01153 => 5-Amino-6-(5'-phosphoribosylamino)uracil + Ammonia  (chloroplast)
   Genes: ATBay_0_4G27870
   Rhea 21868, 21869; KEGG R03459; MetaNetX MNXR198551

11. lumazine synthase; 2.5.1.78 (reversible)
   2 H2O, water + Orthophosphate + 2 H+, proton + 6,7-Dimethyl-8-(D-ribityl)lumazine + 0.447825 prot_standard => 5-Amino-6-(1-D-ribitylamino)uracil + L-3,4-Dihydroxybutan-2-one 4-phosphate  (chloroplast)
   KEGG R04457; MetaNetX MNXR192629

12. lumazine synthase; 2.5.1.78
   5-Amino-6-(1-D-ribitylamino)uracil + L-3,4-Dihydroxybutan-2-one 4-phosphate + 0.447825 prot_standard => 2 H2O, water + Orthophosphate + 2 H+, proton + 6,7-Dimethyl-8-(D-ribityl)lumazine  (chloroplast)
   KEGG R04457; MetaNetX MNXR192629

13. 5-amino-6-(5-phospho-D-ribitylamino)uracil phosphohydrolase (reversible), EC 3.1.3.104
   Orthophosphate + 2 H+, proton + 5-Amino-6-(1-D-ribitylamino)uracil + 3.51756 prot_G01147 => H2O, water + 5-Amino-6-(5'-phospho-D-ribitylamino)uracil  (chloroplast)
   Genes: ATBay_0_4G18640
   Rhea 25197, 25198; KEGG R07280; MetaNetX MNXR198898

14. D-ribulose 5-phosphate formate-lyase (L-3,4-dihydroxybutan-2-one 4-phosphate-forming), EC 4.1.99.12
   H+, proton + Ribulose 5-phosphate + 1.95385 prot_G01294 => Formate + L-3,4-Dihydroxybutan-2-one 4-phosphate  (chloroplast)
   Genes: ATBay_0_5G62820
   KEGG R07281; MetaNetX MNXR190886

15. riboflavin synthase; 2.5.1.9
   2 6,7-Dimethyl-8-(D-ribityl)lumazine + 249.053 prot_G00576 => Riboflavin + 5-Amino-6-(1-D-ribitylamino)uracil  (chloroplast)
   Genes: ATBay_0_2G20640
   Rhea 20772, 20773; KEGG R00066; MetaNetX MNXR198700

16. riboflavin transporter
   Riboflavin [chloroplast] => Riboflavin [cytosol]
   Note: Riboflavin produced in chloroplasts and metabolized in plastid, cytosol, mitochondrion according to Sandoval et al 2008 ( 10.1074/jbc.M803416200 )

Subsystem: Riboflavin metabolism